Propanoate metabolism in Helicobacter pylori UM007
Subsystem of AGORA2 Helicobacter pylori UM007, a genome-scale metabolic model of Helicobacter pylori UM007, version 2.01. It holds 8 reactions and 12 genes.
Reactions are grouped by the subsystem they have in other AGORA2 strains.

1. ATP:branched-chain-fatty-acid 1-phosphotransferase (BFAPT)
   ATP + H+ + Isobutyrate, 2-Methylpropanoate ⇌ 2-Methylpropanoyl phosphate + ADP  (cytoplasm)
   Genes: WP_000909709.1

2. (S)-Methylmalonyl-CoA hydrolase (MMCOAH)
   H2O + (S)-methylmalonyl-CoA(5-) ⇌ Methylmalonate + CoA + H+  (cytoplasm)
   Genes: H266_RS0103075
   MetaNetX MNXR84987

3. 3-Oxopropanoate:NADP+ oxidoreductase (decarboxylating, CoA-acetylating) (MMSAD5)
   CoA + 3-oxopropanoate + NADP+ ⇌ H+ + Malonyl-CoA + NADPH  (cytoplasm)
   Genes: WP_024116298.1 or H266_RS0107830
   MetaNetX MNXR8994

4. Malonyl CoA pyruvate carboxytransferase (MALCOAPYRCT)
   Malonyl-CoA + Pyruvate ⇌ Acetyl-CoA + Oxaloacetate  (cytoplasm)
   Genes: WP_024115966.1 or H266_RS0105510
   MetaNetX MNXR14578

5. S 2 Methyl 3 oxopropanoyl CoA pyruvate carboxyltransferase (PYRCT)
   (S)-methylmalonyl-CoA(5-) + Pyruvate ⇌ Oxaloacetate + Propanoyl-CoA  (cytoplasm)
   Genes: H266_RS0105510 or WP_024115966.1
   MetaNetX MNXR84576

6. Phosphate acetyltransferase (PTA2), EC 2.3.1.8
   phosphate + Propanoyl-CoA → CoA + Propanoyl phosphate  (cytoplasm)
   Genes: WP_024115998.1 or H266_RS0105735
   MetaNetX MNXR4501

7. Propionate kinase (PPAKr), EC 2.7.2.1
   ADP + Propanoyl phosphate ⇌ ATP + Propionate  (cytoplasm)
   Genes: H266_RS0105740 or WP_024115999.1
   MetaNetX MNXR4375

8. Acetate Coenzyme A Ligase (ADP-Forming) (ACCOAL), EC 6.2.1.13
   ATP + CoA + Propionate → ADP + phosphate + Propanoyl-CoA  (cytoplasm)
   Genes: unknown gene and (WP_024115943.1 or H266_RS0105315)
   MetaNetX MNXR95221

Genes: WP_024115943.1, H266_RS0105315, WP_000909709.1, WP_024115966.1, H266_RS0105510, H266_RS0103075, WP_024116298.1, H266_RS0107830, H266_RS0105740, WP_024115999.1, WP_024115998.1, H266_RS0105735